1465490.0 (lanl/friendlyNets): Glycolysis / Gluconeogenesis
Organism: Parafilimonas terrae
16 reactions and 46 genes.
The model file names no subsystems; reactions are grouped by the subsystem or pathway that their identifiers have in BiGG, VMH, KEGG or MetaCyc, so a group may be only a fragment of its pathway.

- ATP + Oxaloacetate → CO2 + Phosphoenolpyruvate + ADP in the cytosol. ATP:oxaloacetate carboxy-lyase (transphosphorylating;phosphoenolpyruvate-forming) (EC 4.1.1.49), encoded by MBE7202497.1.
- beta-D-Glucose 6-phosphate ⇌ D-fructose-6-phosphate in the cytosol. beta-D-Glucose 6-phosphate ketol-isomerase (EC 5.3.1.9), encoded by MBE7203723.1.
- NAD + L-Lactate ⇌ NADH + Pyruvate + H+ in the cytosol. (S)-Lactate:NAD+ oxidoreductase (EC 1.1.1.27), encoded by MBE7203863.1 or MBE7204383.1 or MBE7197709.1 or MBE7197845.1.
- ATP + Pyruvate → ADP + Phosphoenolpyruvate + H+ in the cytosol. ATP:pyruvate 2-O-phosphotransferase (EC 2.7.1.40), encoded by MBE7204264.1 or MBE7197651.1 or MBE7196847.1.
- Pyruvate + TPP + H+ → CO2 + 2-Hydroxyethyl-ThPP in the cytosol. pyruvate:thiamin diphosphate acetaldehydetransferase (decarboxylating) (EC 1.2.4.1, 2.2.1.6, 4.1.1.1), encoded by (MBE7201745.1 and (MBE7201988.1 or MBE7203846.1 or MBE7199909.1)) or (MBE7204188.1 and MBE7201845.1).
- 2-Hydroxyethyl-ThPP + Lipoamide ⇌ S-Acetyldihydrolipoamide + TPP in the cytosol. 2-(alpha-Hydroxyethyl)thiamine diphosphate:lipoamide (EC 1.2.4.1), encoded by MBE7204188.1 and MBE7201845.1.
- Acetyl-CoA + Dihydrolipoamide ⇌ CoA + S-Acetyldihydrolipoamide in the cytosol. acetyl-CoA:enzyme N6-(dihydrolipoyl)lysine S-acetyltransferase (EC 2.3.1.12), encoded by MBE7201842.1 or MBE7201636.1.
- 2-Phospho-D-glycerate ⇌ 3-Phosphoglycerate in the cytosol. 2-Phospho-D-glycerate 2,3-phosphomutase (EC 5.4.2.1, 5.4.2.11, 5.4.2.12), encoded by MBE7200243.1 or MBE7196827.1 or MBE7199833.1 or MBE7201547.1 or MBE7200154.1.
- 3-Phosphoglycerate + ATP ⇌ ADP + 1,3-Bisphospho-D-glycerate in the cytosol. ATP:3-phospho-D-glycerate 1-phosphotransferase (EC 2.7.2.3), encoded by MBE7201158.1 or MBE7203448.1.
- NAD + Phosphate + Glyceraldehyde3-phosphate ⇌ 1,3-Bisphospho-D-glycerate + NADH + H+ in the cytosol. D-Glyceraldehyde-3-phosphate:NAD+ oxidoreductase(phosphorylating) (EC 1.2.1.12, 1.2.1.59), encoded by MBE7202879.1 or MBE7201156.1.
- NADPH + H+ + 1,3-Bisphospho-D-glycerate → NADP + Phosphate + Glyceraldehyde3-phosphate in the cytosol. D-Glyceraldehyde-3-phosphate:NADP+ oxidoreductase(phosphorylating) (EC 1.2.1.13, 1.2.1.59), encoded by MBE7202879.1.
- Glyceraldehyde3-phosphate ⇌ Glycerone-phosphate in the cytosol. D-glyceraldehyde-3-phosphate aldose-ketose-isomerase (EC 5.3.1.1), encoded by MBE7203244.1.
- Ethanol + NAD ⇌ NADH + H+ + Acetaldehyde in the cytosol. Ethanol:NAD+ oxidoreductase (EC 1.1.1.1, 1.1.1.71), encoded by MBE7203646.1 or MBE7201627.1 or MBE7198353.1 or MBE7197112.1 or MBE7203994.1 or MBE7203111.1 or MBE7198248.1 or MBE7201192.1.
- H2O + NAD + Acetaldehyde → NADH + Acetate + 2 H+ in the cytosol. Acetaldehyde:NAD+ oxidoreductase (EC 1.2.1.3, 1.2.1.5), encoded by MBE7203752.1 or MBE7202616.1 or MBE7198771.1 or MBE7198392.1 or MBE7200380.1.
- ATP + CoA + Acetate → PPi + AMP + Acetyl-CoA + H+ in the cytosol. Acetate:CoA ligase (AMP-forming) (EC 6.2.1.1), encoded by MBE7204192.1 or MBE7200359.1 or MBE7201388.1 or MBE7202354.1 or MBE7200785.1.
- D-Glucose ⇌ beta-D-Glucose in the cytosol. D-glucose 1-epimerase (EC 5.1.3.3), encoded by MBE7201696.1.

Genes: MBE7202497.1, MBE7204188.1, MBE7201845.1, MBE7204264.1, MBE7197651.1, MBE7196847.1, MBE7202879.1, MBE7201156.1, MBE7203752.1, MBE7202616.1, MBE7198771.1, MBE7198392.1, MBE7200380.1, MBE7203723.1, MBE7203863.1, MBE7204383.1, MBE7197709.1, MBE7197845.1, MBE7203244.1, MBE7201842.1, MBE7201636.1, MBE7201158.1, MBE7203448.1, MBE7200243.1, MBE7196827.1, MBE7199833.1, MBE7201547.1, MBE7200154.1, MBE7203646.1, MBE7201627.1, MBE7198353.1, MBE7197112.1, MBE7203994.1, MBE7203111.1, MBE7198248.1, MBE7201192.1, MBE7201745.1, MBE7201988.1, MBE7203846.1, MBE7199909.1, MBE7204192.1, MBE7200359.1, MBE7201388.1, MBE7202354.1, MBE7200785.1, MBE7201696.1